Pathway: Phenylalanine metabolism - Rhodococcus sp. 2G
KEGG pathway rhzg00360
Organism: Rhodococcus sp. 2G (Prokaryotes > Bacteria > Actinomycetota > Rhodococcus)
The steps and any description are KEGG's general ones. This genome's genes are matched to them by orthology.
Only part of this genome's gene assignments is listed here.
Class: Metabolism > Amino acid metabolism

[Reactions]
2-Hydroxy-2,4-pentadienoate => 4-Hydroxy-2-oxopentanoate. 2-Hydroxy-2,4-pentadienoate + H2O <=> 4-Hydroxy-2-oxopentanoate (R02601, EC 4.2.1.80). Catalysed by 2-keto-4-pentenoate hydratase: BO226_18665.
4-Hydroxy-2-oxopentanoate => Acetaldehyde. Acetaldehyde + Pyruvate <=> 4-Hydroxy-2-oxopentanoate (R00750, EC 4.1.3.39). Catalysed by 4-hydroxy 2-oxovalerate aldolase: BO226_21825.
Acetaldehyde <=> Acetyl-CoA. Acetaldehyde + CoA + NAD+ <=> Acetyl-CoA + NADH + H+ (R00228, EC 1.2.1.10). Catalysed by acetaldehyde dehydrogenase: BO226_18660.
5-Carboxy-2-pentenoyl-CoA => (3S)-3-Hydroxyadipyl-CoA. 5-Carboxy-2-pentenoyl-CoA + H2O <=> (3S)-3-Hydroxyadipyl-CoA (R06942, EC 4.2.1.17). Catalysed by enoyl-CoA hydratase: BO226_15735.
L-Phenylalanine => 2-Phenylacetamide. L-Phenylalanine + Oxygen <=> 2-Phenylacetamide + CO2 (R00698, EC 1.11.1.21). Catalysed by catalase-peroxidase: BO226_10685.
